bin62.mdl (vicru93/Community-scale-metabolic-modelling-in-AD): D-Glutamine and D-glutamate metabolism
Organism: an organism or community that the file does not name
3 reactions and 8 genes.
The model file names no subsystems; reactions are grouped by the subsystem or pathway that their identifiers have in BiGG, VMH, KEGG or MetaCyc, so a group may be only a fragment of its pathway.

1. UDP-N-acetylmuramate:L-alanine ligase (ADP-forming), EC 6.3.2.8
   ATP + L-Alanine + UDP-MurNAc → ADP + Phosphate + H+ + UDP-N-acetylmuramoyl-L-alanine  (cytosol)
   Genes: bin62.fa_assembly.RAST.CDS.781_mRNA and bin62.fa_assembly.RAST.CDS.781
   Rhea 23375, 23373; KEGG R03193; MetaNetX MNXR138901, MNXR141024

2. UDP-N-acetylmuramoyl-L-alanine:D-glutamate ligase(ADP-forming), EC 6.3.2.9
   ATP + D-Glutamate + UDP-N-acetylmuramoyl-L-alanine → ADP + Phosphate + H+ + UDP-N-acetylmuramoyl-L-alanyl-D-glutamate  (cytosol)
   Genes: bin62.fa_assembly.RAST.CDS.1962_mRNA and bin62.fa_assembly.RAST.CDS.1813 and bin62.fa_assembly.RAST.CDS.1962 and bin62.fa_assembly.RAST.CDS.1813_mRNA
   Rhea 16432, 16430; KEGG R02783; MetaNetX MNXR138900, MNXR105038

3. glutamate racemase, EC 5.1.1.3
   L-Glutamate ⇌ D-Glutamate  (cytosol)
   Genes: bin62.fa_assembly.RAST.CDS.454_mRNA and bin62.fa_assembly.RAST.CDS.454
   Rhea 12816; KEGG R00260; MetaNetX MNXR100288